Pathway: Metabolic pathways - Methanolobus psychrophilus (part 4 of 4)
KEGG pathway mpy01100
Organism: Methanolobus psychrophilus (Prokaryotes > Archaea > Methanobacteriota > Methanolobus)
The steps and any description are KEGG's general ones. This genome's genes are matched to them by orthology.

Further reactions:
- D-Alanine <=> D-Alanyl-D-alanine. ATP + 2 D-Alanine <=> ADP + Orthophosphate + D-Alanyl-D-alanine (R01150, EC 6.3.2.4). Catalysed by D-alanine-D-alanine ligase: Mpsy_1404.
- 3-Sulfinylpyruvate <=> 3-Sulfino-L-alanine. 3-Sulfino-L-alanine + 2-Oxoglutarate <=> 3-Sulfinylpyruvate + L-Glutamate (R02619, EC 2.6.1.1). Catalysed by aspartate aminotransferase: Mpsy_1624, Mpsy_2918.
- L-Cysteine + [Enzyme]-cysteine <=> [Enzyme]-S-sulfanylcysteine. [Enzyme]-cysteine + L-Cysteine <=> [Enzyme]-S-sulfanylcysteine + L-Alanine (R07460, EC 2.8.1.7). Catalysed by cysteine desulfurase: Mpsy_0210, Mpsy_2007.
- Mercaptopyruvate <=> L-Cysteine. L-Cysteine + 2-Oxoglutarate <=> Mercaptopyruvate + Glutamate (R00896, EC 2.6.1.1). Catalysed by aspartate aminotransferase: Mpsy_1624, Mpsy_2918.
- Phosphoenolpyruvate <=> Pyruvate. Nucleoside triphosphate + Pyruvate <=> NDP + Phosphoenolpyruvate (R02320, EC 2.7.1.40). Catalysed by pyruvate kinase: Mpsy_1041.
- Phosphoenolpyruvate <=> Enolpyruvoyl-2-diphospho-5'-guanosine. Phosphoenolpyruvate + GTP <=> Enolpyruvoyl-2-diphospho-5'-guanosine + Diphosphate (R12646, EC 2.7.7.105). Catalysed by 2-phospho-L-lactate/phosphoenolpyruvate guanylyltransferase: Mpsy_2556.
- Enolpyruvoyl-2-diphospho-5'-guanosine <=> Dehydro coenzyme F420-0. Enolpyruvoyl-2-diphospho-5'-guanosine + 7,8-Didemethyl-8-hydroxy-5-deazariboflavin <=> GMP + Dehydro coenzyme F420-0 (R12648, EC 2.7.8.28). Catalysed by LPPG:FO 2-phospho-L-lactate transferase: Mpsy_2105.
- L-Threonine O-3-phosphate <=> D-1-Aminopropan-2-ol O-phosphate. L-Threonine O-3-phosphate <=> D-1-Aminopropan-2-ol O-phosphate + CO2 (R06530, EC 4.1.1.81). Catalysed by threonine-phosphate decarboxylase: Mpsy_3099, Mpsy_3100.
- D-Glutamate <=> D-Glutamine. D-Glutamine + H2O <=> D-Glutamate + Ammonia (R01579, EC 3.5.1.2). Catalysed by phosphoribosylformylglycinamidine synthase subunit PurQ / glutaminase: Mpsy_0418.
- 5'-Methylthioadenosine <=> 5'-S-Methyl-5'-thioinosine. 5'-Methylthioadenosine + H2O <=> 5'-S-Methyl-5'-thioinosine + Ammonia (R09660, EC 3.5.4.31). Catalysed by 5-methylthioadenosine/S-adenosylhomocysteine deaminase: Mpsy_1003.
- 5'-S-Methyl-5'-thioinosine <=> S-Methyl-5-thio-D-ribose 1-phosphate. 5'-S-Methyl-5'-thioinosine + Orthophosphate <=> Hypoxanthine + S-Methyl-5-thio-D-ribose 1-phosphate (R09668, EC 2.4.2.44). Catalysed by 5'-methylthioinosine phosphorylase: Mpsy_0256.
- L-Phenylalanine <=> 2-Phenylacetamide. L-Phenylalanine + Oxygen <=> 2-Phenylacetamide + CO2 (R00698, EC 1.11.1.21). Catalysed by catalase-peroxidase: Mpsy_0021.
- 4-Coumaryl alcohol <=> p-Hydroxyphenyl lignin (R04007, EC 1.11.1.21). Catalysed by catalase-peroxidase: Mpsy_0021.
- Coniferyl alcohol <=> Guaiacyl lignin (R02596, EC 1.11.1.21). Catalysed by catalase-peroxidase: Mpsy_0021.
- Sinapyl alcohol <=> Syringyl lignin (R03919, EC 1.11.1.21). Catalysed by catalase-peroxidase: Mpsy_0021.
- D-Fructose 1,6-bisphosphate <=> 6-Deoxy-5-ketofructose 1-phosphate. Methylglyoxal + D-Fructose 1,6-bisphosphate <=> D-Glyceraldehyde 3-phosphate + 6-Deoxy-5-ketofructose 1-phosphate (R10049, EC 2.2.1.11). Catalysed by fructose-bisphosphate aldolase / 6-deoxy-5-ketofructose 1-phosphate synthase: Mpsy_1203.
- 6-Deoxy-5-ketofructose 1-phosphate <=> 2-Amino-3,7-dideoxy-D-threo-hept-6-ulosonic acid. L-Aspartate 4-semialdehyde + 6-Deoxy-5-ketofructose 1-phosphate <=> 2-Amino-3,7-dideoxy-D-threo-hept-6-ulosonic acid + Hydroxypyruvaldehyde phosphate (R08568, EC 2.2.1.10). Catalysed by fructose-bisphosphate aldolase / 2-amino-3,7-dideoxy-D-threo-hept-6-ulosonate synthase: Mpsy_1418, Mpsy_1446.
- 2-Amino-3,7-dideoxy-D-threo-hept-6-ulosonic acid <=> 3-Dehydroquinate. 2-Amino-3,7-dideoxy-D-threo-hept-6-ulosonic acid + H2O + NAD+ <=> 3-Dehydroquinate + Ammonia + NADH + H+ (R08569, EC 1.4.1.24). Catalysed by 3-dehydroquinate synthase II: Mpsy_1419.
- Guanosine 3'-diphosphate 5'-triphosphate <=> Guanosine 3',5'-bis(diphosphate). Guanosine 3'-diphosphate 5'-triphosphate + H2O <=> Guanosine 3',5'-bis(diphosphate) + Orthophosphate (R03409, EC 3.6.1.11, 3.6.1.40). Catalysed by exopolyphosphatase / guanosine-5'-triphosphate,3'-diphosphate pyrophosphatase: Mpsy_0383, Mpsy_0919.
- GDP <=> GTP. GTP + Pyruvate <=> GDP + Phosphoenolpyruvate (R00430, EC 2.7.1.40). Catalysed by pyruvate kinase: Mpsy_1041.
- GTP <=> 3',5'-Cyclic GMP. GTP <=> 3',5'-Cyclic GMP + Diphosphate (R00434, EC 4.6.1.1). Catalysed by adenylate cyclase: Mpsy_3048; adenylate cyclase, class 2: Mpsy_1641.
- GMP <=> Guanosine. ATP + Guanosine <=> ADP + GMP (R01228, EC 2.7.1.73). Catalysed by nucleoside kinase: Mpsy_3162.
- Xanthosine 5'-phosphate <=> Xanthosine. Xanthosine 5'-phosphate + H2O <=> Xanthosine + Orthophosphate (R02719, EC 3.1.3.5). Catalysed by 5'/3'-nucleotidase: surE.
- dGTP <=> dGMP. dGTP + H2O <=> dGMP + Diphosphate (R01855, EC 3.6.1.-). Catalysed by XTP/dITP diphosphohydrolase: Mpsy_0986.
- dGTP <=> Deoxyguanosine. dGTP + H2O <=> Deoxyguanosine + Triphosphate (R01856, EC 3.1.5.1). Catalysed by dGTPase: Mpsy_0152.
- Deoxyguanosine <=> dGMP. dGMP + H2O <=> Deoxyguanosine + Orthophosphate (R01968, EC 3.1.3.5). Catalysed by 5'/3'-nucleotidase: surE.
- GTP <=> 7,8-Dihydroneopterin 2',3'-cyclic phosphate. GTP + H2O <=> 7,8-Dihydroneopterin 2',3'-cyclic phosphate + Formate + Diphosphate (R10348, EC 3.5.4.39). Catalysed by GTP cyclohydrolase IV: Mpsy_1383.
- GTP <=> dGTP. GTP + Formate <=> dGTP + CO2 + H2O (R11633, EC 1.1.98.6). Catalysed by ribonucleoside-triphosphate reductase (formate): Mpsy_2210.
- Tetrahydrofolate <=> 5,10-Methenyltetrahydrofolate. 5'-Phosphoribosylglycinamide + 5,10-Methenyltetrahydrofolate + H2O <=> 5'-Phosphoribosyl-N-formylglycinamide + Tetrahydrofolate (R04326, EC 2.1.2.2). Catalysed by phosphoribosylglycinamide formyltransferase 1: Mpsy_1821.
- L-Methionine <=> Methanethiol. O-Acetyl-L-homoserine + Methanethiol <=> L-Methionine + Acetate (R00651, EC 2.5.1.49). Catalysed by O-acetylhomoserine (thiol)-lyase: Mpsy_0120.
- AMP <=> Adenine. AMP + Diphosphate <=> Adenine + 5-Phospho-alpha-D-ribose 1-diphosphate (R00190, EC 2.4.2.7). Catalysed by adenine phosphoribosyltransferase: Mpsy_2109.
- ATP <=> 3',5'-Cyclic AMP. ATP <=> 3',5'-Cyclic AMP + Diphosphate (R00089, EC 4.6.1.1). Catalysed by adenylate cyclase: Mpsy_3048; adenylate cyclase, class 2: Mpsy_1641.
- dATP <=> dADP. dATP + Pyruvate <=> dADP + Phosphoenolpyruvate (R01138, EC 2.7.1.40). Catalysed by pyruvate kinase: Mpsy_1041.
- dADP <=> dAMP. ATP + dAMP <=> ADP + dADP (R01547, EC 2.7.4.3). Catalysed by adenylate kinase: adk; adenylate kinase: Mpsy_2045.
- dAMP <=> Deoxyadenosine. dAMP + H2O <=> Deoxyadenosine + Orthophosphate (R02088, EC 3.1.3.5). Catalysed by 5'/3'-nucleotidase: surE.
- ATP <=> dATP. ATP + Formate <=> dATP + CO2 + H2O (R11634, EC 1.1.98.6). Catalysed by ribonucleoside-triphosphate reductase (formate): Mpsy_2210.
- 1-(5'-Phosphoribosyl)-5-amino-4-imidazolecarboxamide <=> 5-Amino-4-imidazolecarboxyamide. 1-(5'-Phosphoribosyl)-5-amino-4-imidazolecarboxamide + Diphosphate <=> 5-Amino-4-imidazolecarboxyamide + 5-Phospho-alpha-D-ribose 1-diphosphate (R04378, EC 2.4.2.7). Catalysed by adenine phosphoribosyltransferase: Mpsy_2109.
- IMP <=> Inosine. ATP + Inosine <=> ADP + IMP (R01131, EC 2.7.1.73). Catalysed by nucleoside kinase: Mpsy_3162.
- 2-Oxobutanoate <=> Propanoyl-CoA. 2 Oxidized ferredoxin + 2-Oxobutanoate + CoA <=> 2 Reduced ferredoxin + Propanoyl-CoA + CO2 + 2 H+ (R01199, EC 1.2.7.1). Catalysed by pyruvate ferredoxin oxidoreductase alpha subunit: Mpsy_1765; pyruvate ferredoxin oxidoreductase beta subunit: Mpsy_1764; pyruvate ferredoxin oxidoreductase delta subunit: Mpsy_1766; pyruvate ferredoxin oxidoreductase gamma subunit: Mpsy_1767.
- (S)-3-Methyl-2-oxopentanoic acid <=> (S)-2-Methylbutanoyl-CoA. (S)-3-Methyl-2-oxopentanoic acid + CoA + 2 Oxidized ferredoxin <=> (S)-2-Methylbutanoyl-CoA + CO2 + 2 Reduced ferredoxin + H+ (R08567, EC 1.2.7.7). Catalysed by 2-oxoisovalerate ferredoxin oxidoreductase alpha subunit: Mpsy_0060; 2-oxoisovalerate ferredoxin oxidoreductase beta subunit: Mpsy_0061; 2-oxoisovalerate ferredoxin oxidoreductase delta subunit: Mpsy_0059.
- D-Fructose <=> D-Fructose 6-phosphate. ATP + D-Fructose <=> ADP + D-Fructose 6-phosphate (R00760, EC 2.7.1.4). Catalysed by fructokinase: Mpsy_2019.
- D-Fructose 1-phosphate <=> Glycerone phosphate. D-Fructose 1-phosphate <=> Glycerone phosphate + D-Glyceraldehyde (R02568, EC 4.1.2.13). Catalysed by fructose-bisphosphate aldolase / 6-deoxy-5-ketofructose 1-phosphate synthase: Mpsy_1203; fructose-bisphosphate aldolase / 2-amino-3,7-dideoxy-D-threo-hept-6-ulosonate synthase: Mpsy_1418, Mpsy_1446.
- D-Fructose 1-phosphate <=> 6-Deoxy-5-ketofructose 1-phosphate. Methylglyoxal + D-Fructose 1-phosphate <=> D-Glyceraldehyde + 6-Deoxy-5-ketofructose 1-phosphate (R10050, EC 2.2.1.11). Catalysed by fructose-bisphosphate aldolase / 6-deoxy-5-ketofructose 1-phosphate synthase: Mpsy_1203.
- beta-D-Glucose <=> beta-D-Glucose 6-phosphate. beta-D-Glucose + ADP <=> beta-D-Glucose 6-phosphate + AMP (R09086, EC 2.7.1.147). Catalysed by ADP-dependent phosphofructokinase/glucokinase: Mpsy_1159, Mpsy_1160.
- CTP <=> CMP. CTP + H2O <=> CMP + Diphosphate (R00515, EC 3.6.1.-). Catalysed by nucleoside triphosphate pyrophosphatase: Mpsy_0342.
- CMP <=> Cytidine. CMP + H2O <=> Cytidine + Orthophosphate (R00511, EC 3.1.3.5). Catalysed by 5'/3'-nucleotidase: surE.
- Uracil <=> Cytosine. Cytosine + H2O <=> Uracil + Ammonia (R00974, EC 3.5.4.1). Catalysed by cytosine/creatinine deaminase: codA (Mpsy_2481).
- CMP <=> Cytidine. ATP + Cytidine <=> ADP + CMP (R00513, EC 2.7.1.213). Catalysed by nucleoside kinase: Mpsy_3162.
- CDP <=> CMP. ATP + CMP <=> ADP + CDP (R00512, EC 2.7.4.25). Catalysed by CMP/dCMP kinase: Mpsy_1120.
- dUDP <=> dUMP. ATP + dUMP <=> ADP + dUDP (R02098, EC 2.7.4.9). Catalysed by dTMP kinase: tmk.
- dUMP <=> dCMP. dCMP + H2O <=> dUMP + Ammonia (R01663, EC 3.5.4.12). Catalysed by dCMP deaminase: Mpsy_2174.
- dUTP <=> UTP. UTP + Formate <=> dUTP + CO2 + H2O (R11635, EC 1.1.98.6). Catalysed by ribonucleoside-triphosphate reductase (formate): Mpsy_2210.
- CTP <=> dCTP. CTP + Formate <=> dCTP + CO2 + H2O (R11636, EC 1.1.98.6). Catalysed by ribonucleoside-triphosphate reductase (formate): Mpsy_2210.
- L-Lysine <=> (3S)-3,6-Diaminohexanoate (R00461, EC 5.4.3.2). Catalysed by lysine 2,3-aminomutase: Mpsy_1921.
- L-Lysine <=> (2R,3R)-3-Methylornithine (R10010, EC 5.4.99.58). Catalysed by methylornithine synthase: bioB (Mpsy_1722).
- (2R,3R)-3-Methylornithine <=> (2R,3R)-3-Methylornithinyl-N6-lysine. L-Lysine + (2R,3R)-3-Methylornithine + ATP <=> (2R,3R)-3-Methylornithinyl-N6-lysine + Products of ATP breakdown (R10011, EC 6.3.2.59). Catalysed by 3-methylornithine--L-lysine ligase: Mpsy_1723.
- (2R,3R)-3-Methylornithinyl-N6-lysine <=> (2R,3R)-3-Methylglutamyl-5-semialdehyde-N6-lysine. (2R,3R)-3-Methylornithinyl-N6-lysine + NAD+ + H2O <=> (2R,3R)-3-Methylglutamyl-5-semialdehyde-N6-lysine + Ammonia + NADH + H+ (R10012, EC 1.4.1.-). Catalysed by 3-methylornithyl-N6-L-lysine dehydrogenase: Mpsy_1724.
- L-Serine <=> 5,10-Methylenetetrahydromethanopterin. L-Serine + 5,6,7,8-Tetrahydromethanopterin <=> 5,10-Methylenetetrahydromethanopterin + Glycine + H2O (R09099, EC 2.1.2.1). Catalysed by glycine hydroxymethyltransferase: glyA.
- Hydroxyproline <=> L-1-Pyrroline-3-hydroxy-5-carboxylate. Hydroxyproline + NAD+ <=> L-1-Pyrroline-3-hydroxy-5-carboxylate + NADH + H+ (R03291, EC 1.5.1.2). Catalysed by pyrroline-5-carboxylate reductase: Mpsy_2072.
- Hydroxyproline <=> L-1-Pyrroline-3-hydroxy-5-carboxylate. Hydroxyproline + NADP+ <=> L-1-Pyrroline-3-hydroxy-5-carboxylate + NADPH + H+ (R03293, EC 1.5.1.2). Catalysed by pyrroline-5-carboxylate reductase: Mpsy_2072.
- alpha-D-Ribose 1-phosphate <=> D-Ribose 5-phosphate (R01057, EC 5.4.2.2). Catalysed by phosphomannomutase / phosphoglucomutase: Mpsy_2076.
- UMP <=> UTP. UTP + H2O <=> UMP + Diphosphate (R00662, EC 3.6.1.-). Catalysed by nucleoside triphosphate pyrophosphatase: Mpsy_0342.
- UMP <=> Uridine. UMP + H2O <=> Uridine + Orthophosphate (R00963, EC 3.1.3.5). Catalysed by 5'/3'-nucleotidase: surE.
- Riboflavin <=> FMN. CTP + Riboflavin <=> CDP + FMN (R08574, EC 2.7.1.161). Catalysed by riboflavin kinase, archaea type: Mpsy_1944.
- Thiamin diphosphate <=> Thiamin monophosphate. Thiamin diphosphate + H2O <=> Thiamin monophosphate + Orthophosphate (R00615, EC 3.6.1.-). Catalysed by ribosome biogenesis GTPase / thiamine phosphate phosphatase: Mpsy_0095.
- Thiamin diphosphate <=> Thiamin triphosphate. Thiamin diphosphate + ADP <=> Thiamin triphosphate + AMP (R11319, EC 2.7.4.3). Catalysed by adenylate kinase: adk.
- Inositol 1-phosphate <=> myo-Inositol. Inositol 1-phosphate + H2O <=> myo-Inositol + Orthophosphate (R01185, EC 3.1.3.25). Catalysed by myo-inositol-1(or 4)-monophosphatase: Mpsy_2901.
- Menaquinone <=> Menaquinol. Menaquinone + H+ + NADH <=> Menaquinol + NAD+ (R02964, EC 1.6.5.2). Catalysed by NAD(P)H dehydrogenase (quinone): Mpsy_0036, Mpsy_2849; NAD(P)H dehydrogenase (quinone): Mpsy_1980.
- L-Aspartate 4-semialdehyde <=> L-Homocysteine. Hydrogen sulfide + L-Aspartate 4-semialdehyde + 2 Reduced ferredoxin + 2 H+ <=> L-Homocysteine + H2O + 2 Oxidized ferredoxin (R12505, EC 2.8.1.16). Catalysed by L-aspartate semialdehyde sulfurtransferase: Mpsy_0868; L-aspartate semialdehyde sulfurtransferase ferredoxin: Mpsy_0867.
- Adenosyl cobyrinate hexaamide <=> Adenosyl cobinamide. Adenosyl cobyrinate hexaamide + (R)-1-Aminopropan-2-ol <=> Adenosyl cobinamide + H2O (R05226, EC 3.5.1.90). Catalysed by adenosylcobinamide hydrolase: Mpsy_1883.
- Phenylacetyl-CoA <=> Phenylacetic acid. Phenylacetyl-CoA + H2O <=> Phenylacetic acid + CoA (R09840, EC 3.1.2.-). Catalysed by acyl-CoA thioesterase: paaI (Mpsy_0358).
- 3-Hydroxyanthranilate <=> Cinnavalininate. 2 3-Hydroxyanthranilate + 4 Oxygen <=> Cinnavalininate + 2 Superoxide + 2 Hydrogen peroxide + 2 H+ (R02670, EC 1.11.1.21, 1.11.1.6). Catalysed by catalase: Mpsy_0349, Mpsy_1225; catalase-peroxidase: Mpsy_0021.
- Nicotinate D-ribonucleotide <=> Nicotinate. Nicotinate D-ribonucleotide + Diphosphate + ADP + Orthophosphate <=> Nicotinate + 5-Phospho-alpha-D-ribose 1-diphosphate + ATP + H2O + H+ (R01724, EC 6.3.4.21). Catalysed by nicotinate phosphoribosyltransferase: pncB (Mpsy_3044).
- Nicotinate D-ribonucleotide <=> Deamino-NAD+. Deamino-NAD+ + H2O <=> AMP + Nicotinate D-ribonucleotide (R03004, EC 3.6.1.22). Catalysed by NAD+ diphosphatase: Mpsy_0066.
- Nicotinate D-ribonucleotide <=> Nicotinate D-ribonucleoside. Nicotinate D-ribonucleotide + H2O <=> Nicotinate D-ribonucleoside + Orthophosphate (R03346, EC 3.1.3.5). Catalysed by 5'/3'-nucleotidase: surE.
- NAD+ <=> NADP+. ATP + NAD+ <=> ADP + NADP+ (R00104, EC 2.7.1.23). Catalysed by NAD+ kinase: Mpsy_2900.
- NAD+ <=> Nicotinamide. NAD+ + Histone N6-acetyl-L-lysine + H2O <=> Nicotinamide + Histone-L-lysine + O-Acetyl-ADP-ribose + H+ (R10633, EC 2.3.1.286). Catalysed by NAD-dependent protein deacetylase/lipoamidase: Mpsy_0074.
- NAD+ <=> Nicotinamide. NAD+ + Protein N6-acetyl-L-lysine + H2O <=> Nicotinamide + Protein lysine + O-Acetyl-ADP-ribose + H+ (R10634, EC 2.3.1.286). Catalysed by NAD-dependent protein deacetylase/lipoamidase: Mpsy_0074.
- dGDP <=> dGTP. dGTP + Pyruvate <=> dGDP + Phosphoenolpyruvate (R01858, EC 2.7.1.40). Catalysed by pyruvate kinase: Mpsy_1041.
- dCDP <=> dCMP. ATP + dCMP <=> ADP + dCDP (R01665, EC 2.7.4.25). Catalysed by CMP/dCMP kinase: Mpsy_1120.
- 4-Methyl-2-oxopentanoate <=> 3-Methylbutanoyl-CoA. 4-Methyl-2-oxopentanoate + CoA + 2 Oxidized ferredoxin <=> 3-Methylbutanoyl-CoA + CO2 + 2 Reduced ferredoxin + H+ (R08566, EC 1.2.7.7). Catalysed by 2-oxoisovalerate ferredoxin oxidoreductase alpha subunit: Mpsy_0060; 2-oxoisovalerate ferredoxin oxidoreductase beta subunit: Mpsy_0061; 2-oxoisovalerate ferredoxin oxidoreductase delta subunit: Mpsy_0059.
- 2-(alpha-D-Mannosyl)-3-phosphoglycerate <=> 2-O-(alpha-D-Mannosyl)-D-glycerate. 2-(alpha-D-Mannosyl)-3-phosphoglycerate + H2O <=> 2-O-(alpha-D-Mannosyl)-D-glycerate + Orthophosphate (R05790, EC 3.1.3.70). Catalysed by mannosyl-3-phosphoglycerate phosphatase: Mpsy_2703.
- L-Alanine <=> Pyruvate. L-Alanine + NAD+ + H2O <=> Pyruvate + Ammonia + NADH + H+ (R00396, EC 1.4.1.1). Catalysed by alanine dehydrogenase: Mpsy_2850.
- Formylmethanofuran <=> Formate. Formylmethanofuran + H2O <=> Formate + Methanofuran (R08060, EC 1.2.7.12). Catalysed by formylmethanofuran dehydrogenase subunit A: fmdA; formylmethanofuran dehydrogenase subunit B: Mpsy_2757, Mpsy_2957; formylmethanofuran dehydrogenase subunit C: Mpsy_2759; formylmethanofuran dehydrogenase subunit D: Mpsy_2758, Mpsy_2958; 4Fe-4S ferredoxin: Mpsy_2761, Mpsy_2950; 4Fe-4S ferredoxin: Mpsy_2956; formylmethanofuran dehydrogenase subunit E: Mpsy_2441.
- Formate <=> CO2. Formate + Coenzyme F420 <=> CO2 + Reduced coenzyme F420 (R10797, EC 1.17.98.3). Catalysed by formate dehydrogenase (coenzyme F420) beta subunit: Mpsy_2943; formate dehydrogenase (coenzyme F420) alpha subunit: Mpsy_2944.
- Links Coenzyme M + 5-Methyl-H4SPT and 2-(Methylthio)ethanesulfonate + Tetrahydrosarcinapterin. 5-Methyl-H4SPT + Coenzyme M + 2 Sodium cation(side 1) <=> Tetrahydrosarcinapterin + 2-(Methylthio)ethanesulfonate + 2 Sodium cation(side 2) (R12291, EC 7.2.1.4). Catalysed by tetrahydromethanopterin S-methyltransferase subunit A: Mpsy_0233, Mpsy_2185; tetrahydromethanopterin S-methyltransferase subunit B: Mpsy_2186; tetrahydromethanopterin S-methyltransferase subunit C: Mpsy_2187; tetrahydromethanopterin S-methyltransferase subunit D: Mpsy_2188; tetrahydromethanopterin S-methyltransferase subunit E: Mpsy_2189; tetrahydromethanopterin S-methyltransferase subunit F: Mpsy_2184; tetrahydromethanopterin S-methyltransferase subunit G: Mpsy_2183; tetrahydromethanopterin S-methyltransferase subunit H: Mpsy_2182.
- Indole <=> L-Tryptophan. L-Serine + Indole <=> L-Tryptophan + H2O (R00674, EC 4.2.1.20). Catalysed by tryptophan synthase alpha chain: trpA; tryptophan synthase beta chain: Mpsy_0487; tryptophan synthase beta chain: Mpsy_2700.
- O-Phospho-L-serine <=> L-Cysteine. O-Phospho-L-serine + Hydrogen sulfide <=> L-Cysteine + Orthophosphate (R07274, EC 2.5.1.47). Catalysed by cysteine synthase: Mpsy_1740.
- dTTP <=> dTMP. dTTP + H2O <=> dTMP + Diphosphate (R11323, EC 3.6.1.-). Catalysed by nucleoside triphosphate pyrophosphatase: Mpsy_0342.
- Thymidine <=> dTMP. dTMP + H2O <=> Thymidine + Orthophosphate (R01569, EC 3.1.3.5). Catalysed by 5'/3'-nucleotidase: surE.
- Coenzyme F420 <=> Coenzyme F420-3. ATP + Coenzyme F420 + L-Glutamate <=> ADP + Coenzyme F420-3 + Orthophosphate (R09401, EC 6.3.2.32). Catalysed by gamma-F420-2:alpha-L-glutamate ligase: rimK (Mpsy_2134).
- Biotin <=> Biotinyl-5'-AMP. ATP + Biotin <=> Diphosphate + Biotinyl-5'-AMP (R01074, EC 6.3.4.15). Catalysed by BirA family transcriptional regulator, biotin operon repressor / biotin---[acetyl-CoA-carboxylase] ligase: Mpsy_0928.
- Biotinyl-5'-AMP <=> Holo-[carboxylase]. Biotinyl-5'-AMP + Apo-[carboxylase] <=> AMP + Holo-[carboxylase] (R05145, EC 6.3.4.15). Catalysed by BirA family transcriptional regulator, biotin operon repressor / biotin---[acetyl-CoA-carboxylase] ligase: Mpsy_0928.
- HCO3- <=> CO2. HCO3- + H+ <=> CO2 + H2O (R10092, EC 4.2.1.1). Catalysed by carbonic anhydrase: Mpsy_2131.
- Starch <=> Dextrin. Starch <=> Dextrin + Maltose (R02112, EC 3.2.1.1). Catalysed by alpha-amylase: Mpsy_0785; alpha-amylase: Mpsy_0786.
- Maltodextrin <=> Maltose. Maltodextrin + H2O <=> Maltose (R11262, EC 3.2.1.1). Catalysed by alpha-amylase: Mpsy_0785; alpha-amylase: Mpsy_0786.
- S-Adenosyl-L-homocysteine <=> S-Inosyl-L-homocysteine. S-Adenosyl-L-homocysteine + H2O <=> S-Inosyl-L-homocysteine + Ammonia (R00193, EC 3.5.4.28). Catalysed by 5-methylthioadenosine/S-adenosylhomocysteine deaminase: Mpsy_1003.
- S-Inosyl-L-homocysteine <=> L-Homocysteine. S-Inosyl-L-homocysteine + H2O <=> Inosine + L-Homocysteine (R12588, EC 3.13.1.9). Catalysed by S-inosyl-L-homocysteine hydrolase: Mpsy_1004.
- Reduced FMN <=> Prenylated FMNH2. Dimethylallyl phosphate + Reduced FMN <=> Prenylated FMNH2 + Orthophosphate (R11225, EC 2.5.1.129). Catalysed by flavin prenyltransferase: Mpsy_2102.
- 5,6,7,8-Tetrahydromethanopterin + Formaldehyde <=> 5,10-Methylenetetrahydromethanopterin. 5,6,7,8-Tetrahydromethanopterin + Formaldehyde <=> 5,10-Methylenetetrahydromethanopterin + H2O (R08058, EC 4.2.1.147). Catalysed by bifunctional enzyme Fae/Hps: Mpsy_1425.
- Molybdoenzyme molybdenum cofactor <=> Guanylyl molybdenum cofactor. Molybdoenzyme molybdenum cofactor + GTP <=> Guanylyl molybdenum cofactor + Diphosphate (R11581, EC 2.7.7.77). Catalysed by molybdenum cofactor guanylyltransferase: Mpsy_0855.
- 5-Oxoproline <=> L-Glutamate. ATP + 5-Oxoproline + 2 H2O <=> ADP + Orthophosphate + L-Glutamate (R00251, EC 3.5.2.9). Catalysed by 5-oxoprolinase (ATP-hydrolysing): oplAH (Mpsy_1585).
- Propanoate <=> Propanoyl-CoA. ATP + Propanoate + CoA <=> ADP + Orthophosphate + Propanoyl-CoA (R00920, EC 6.2.1.13). Catalysed by acetate---CoA ligase (ADP-forming): Mpsy_1182.
- Propanoate <=> Propanoyl-CoA. ATP + Propanoate + CoA <=> AMP + Diphosphate + Propanoyl-CoA (R00925, EC 6.2.1.1). Catalysed by acetyl-CoA synthetase: Mpsy_0058, Mpsy_1864.
- D-Tagatose 6-phosphate <=> D-Tagatose 1,6-bisphosphate. D-Tagatose 6-phosphate + ATP <=> D-Tagatose 1,6-bisphosphate + ADP (R03236, EC 2.7.1.11). Catalysed by 6-phosphofructokinase 2: Mpsy_0697.
- D-Tagatose 6-phosphate <=> D-Tagatose 1,6-bisphosphate. CTP + D-Tagatose 6-phosphate <=> CDP + D-Tagatose 1,6-bisphosphate (R03237, EC 2.7.1.11). Catalysed by 6-phosphofructokinase 2: Mpsy_0697.
- D-Tagatose 6-phosphate <=> D-Tagatose 1,6-bisphosphate. UTP + D-Tagatose 6-phosphate <=> UDP + D-Tagatose 1,6-bisphosphate (R03238, EC 2.7.1.11). Catalysed by 6-phosphofructokinase 2: Mpsy_0697.
- D-Tagatose 6-phosphate <=> D-Tagatose 1,6-bisphosphate. ITP + D-Tagatose 6-phosphate <=> IDP + D-Tagatose 1,6-bisphosphate (R03239, EC 2.7.1.11). Catalysed by 6-phosphofructokinase 2: Mpsy_0697.
- myo-Inositol 4-phosphate <=> myo-Inositol. myo-Inositol 4-phosphate + H2O <=> myo-Inositol + Orthophosphate (R01186, EC 3.1.3.25). Catalysed by myo-inositol-1(or 4)-monophosphatase: Mpsy_2901.
- Creatinine <=> N-Methylhydantoin. Creatinine + H2O <=> N-Methylhydantoin + Ammonia (R02922, EC 3.5.4.21). Catalysed by cytosine/creatinine deaminase: codA.
- 4-Deoxy-L-threo-hex-4-enopyranuronate <=> 5-Dehydro-4-deoxy-D-glucuronate (R13196, EC 4.2.99.25). Catalysed by unsaturated pyranuronate lyase: Mpsy_2527.
- D-Glucose 6-phosphate <=> D-Fructose 6-phosphate (R00771, EC 5.3.1.9). Catalysed by glucose-6-phosphate isomerase, archaeal: Mpsy_2160.
- D-Glucose 6-phosphate <=> 1D-myo-Inositol 3-phosphate (R07324, EC 5.5.1.4). Catalysed by myo-inositol-1-phosphate synthase: Mpsy_2024.
- Cys-Gly <=> Glycine + L-Cysteine. Cys-Gly + H2O <=> L-Cysteine + Glycine (R00899, EC 3.4.11.2, 3.4.13.-). Catalysed by aminopeptidase N: Mpsy_3086; dipeptidase D: Mpsy_0445.
- R-S-Cysteinylglycine <=> S-Substituted L-cysteine. R-S-Cysteinylglycine + H2O <=> S-Substituted L-cysteine + Glycine (R04951, EC 3.4.11.2, 3.4.13.-). Catalysed by aminopeptidase N: Mpsy_3086; dipeptidase D: Mpsy_0445.
- Glutathione disulfide <=> Glutathione. 2 Glutathione + NADP+ <=> Glutathione disulfide + NADPH + H+ (R00115, EC 1.8.1.7). Catalysed by glutathione reductase (NADPH): Mpsy_2263.
- L-Fuculose 1-phosphate <=> Glycerone phosphate. L-Fuculose 1-phosphate <=> Glycerone phosphate + (S)-Lactaldehyde (R02262, EC 4.1.2.17). Catalysed by L-fuculose-phosphate aldolase: Mpsy_2317.
- (R)-Malate <=> Pyruvate. (R)-Malate + NAD+ <=> Pyruvate + CO2 + NADH + H+ (R00215, EC 1.1.1.83). Catalysed by tartrate dehydrogenase/decarboxylase / D-malate dehydrogenase: Mpsy_1925.
- L-Asparagine <=> L-Aspartate. ATP + L-Aspartate + L-Glutamine + H2O <=> AMP + Diphosphate + L-Asparagine + L-Glutamate (R00578, EC 6.3.5.4). Catalysed by asparagine synthase (glutamine-hydrolysing): Mpsy_0507, Mpsy_0671.
- ITP <=> IMP. ITP + H2O <=> IMP + Diphosphate (R00720, EC 3.6.1.66). Catalysed by XTP/dITP diphosphohydrolase: Mpsy_0986.
- ITP <=> IDP. ATP + IDP <=> ADP + ITP (R00722, EC 2.7.4.6). Catalysed by nucleoside-diphosphate kinase: ndk.
- O-Acetyl-L-homoserine <=> L-Homocysteine. O-Acetyl-L-homoserine + Hydrogen sulfide <=> L-Homocysteine + Acetate (R01287, EC 2.5.1.49). Catalysed by O-acetylhomoserine (thiol)-lyase: Mpsy_0120.
- 5-Methylcytosine <=> Thymine. 5-Methylcytosine + H2O <=> Thymine + Ammonia (R01411, EC 3.5.4.1). Catalysed by cytosine/creatinine deaminase: codA.
- Deoxycytidine <=> dCMP. dCMP + H2O <=> Deoxycytidine + Orthophosphate (R01664, EC 3.1.3.5). Catalysed by 5'/3'-nucleotidase: surE.
- (R)-S-Lactoylglutathione <=> (R)-Lactate. (R)-S-Lactoylglutathione + H2O <=> Glutathione + (R)-Lactate (R01736, EC 3.1.2.6). Catalysed by hydroxyacylglutathione hydrolase: Mpsy_0331, Mpsy_1809.
- O-Acetyl-L-homoserine <=> L-Homoserine. Acetyl-CoA + L-Homoserine <=> CoA + O-Acetyl-L-homoserine (R01776, EC 2.3.1.31). Catalysed by homoserine O-acetyltransferase/O-succinyltransferase: Mpsy_0121.
- O-Acetyl-L-homoserine <=> L-Homocysteine. O-Acetyl-L-homoserine + Thiosulfate + Thioredoxin + H+ <=> L-Homocysteine + Sulfite + Thioredoxin disulfide + Acetate (R02026). Catalysed by O-acetylhomoserine (thiol)-lyase: Mpsy_0120.
- Nicotinamide-beta-riboside <=> Nicotinamide D-ribonucleotide. Nicotinamide D-ribonucleotide + H2O <=> Nicotinamide-beta-riboside + Orthophosphate (R02323, EC 3.1.3.5). Catalysed by 5'/3'-nucleotidase: surE.
- Nicotinamide D-ribonucleotide <=> NAD+. NAD+ + H2O <=> AMP + Nicotinamide D-ribonucleotide (R00103, EC 3.6.1.22). Catalysed by NAD+ diphosphatase: Mpsy_0066.
- Nicotinamide D-ribonucleotide <=> NAD+. ATP + Nicotinamide D-ribonucleotide <=> Diphosphate + NAD+ (R00137, EC 2.7.7.1). Catalysed by nicotinamide-nucleotide adenylyltransferase: Mpsy_2037.
- Deoxyuridine <=> dUMP. dUMP + H2O <=> Deoxyuridine + Orthophosphate (R02102, EC 3.1.3.5). Catalysed by 5'/3'-nucleotidase: surE.
- beta-D-Fructose 6-phosphate <=> alpha-D-Glucose 6-phosphate. alpha-D-Glucose 6-phosphate <=> beta-D-Fructose 6-phosphate (R02740, EC 5.3.1.9). Catalysed by glucose-6-phosphate isomerase, archaeal: Mpsy_2160.
- XTP <=> Xanthosine 5'-phosphate. XTP + H2O <=> Xanthosine 5'-phosphate + Diphosphate (R02720, EC 3.6.1.66). Catalysed by XTP/dITP diphosphohydrolase: Mpsy_0986.
- Reduced coenzyme F420 <=> Coenzyme F420. Coenzyme F420 + Hydrogen <=> Reduced coenzyme F420 (R03025, EC 1.12.98.1). Catalysed by coenzyme F420 hydrogenase subunit beta: Mpsy_1310, Mpsy_1371.
- 3'-AMP <=> Adenosine. 3'-AMP + H2O <=> Adenosine + Orthophosphate (R01562, EC 3.1.3.6). Catalysed by 5'/3'-nucleotidase: surE.
- 3'-UMP <=> Uridine. 3'-UMP + H2O <=> Uridine + Orthophosphate (R01877, EC 3.1.3.6). Catalysed by 5'/3'-nucleotidase: surE.
- Carbamate <=> Carbamoyl phosphate. ATP + Carbamate <=> ADP + Carbamoyl phosphate (R01395, EC 6.3.5.5). Catalysed by carbamoyl-phosphate synthase large subunit: Mpsy_2361, carB; carbamoyl-phosphate synthase small subunit: Mpsy_2935.
- L-Selenocysteine <=> L-Alanine + Hydrogen selenide. L-Selenocysteine + Reduced acceptor <=> Hydrogen selenide + L-Alanine + Acceptor (R03599, EC 4.4.1.16). Catalysed by cysteine desulfurase / selenocysteine lyase: Mpsy_1021, Mpsy_2236, Mpsy_2948.
- Phylloquinone <=> Phylloquinol. Phylloquinone + NADH + H+ <=> Phylloquinol + NAD+ (R03816, EC 1.6.5.2). Catalysed by NAD(P)H dehydrogenase (quinone): Mpsy_0036, Mpsy_2849; NAD(P)H dehydrogenase (quinone): Mpsy_1980.
- Glutaminyl-tRNA <=> L-Glutamyl-tRNA(Gln). Glutaminyl-tRNA + L-Glutamate + Orthophosphate + ADP <=> L-Glutamyl-tRNA(Gln) + L-Glutamine + ATP + H2O (R03905, EC 6.3.5.7). Catalysed by aspartyl-tRNA(Asn)/glutamyl-tRNA(Gln) amidotransferase subunit A: gatA (Mpsy_1325); aspartyl-tRNA(Asn)/glutamyl-tRNA(Gln) amidotransferase subunit B: gatB (Mpsy_1326); aspartyl-tRNA(Asn)/glutamyl-tRNA(Gln) amidotransferase subunit C: gatC (Mpsy_1324); glutamyl-tRNA(Gln) amidotransferase subunit E: Mpsy_2937; glutamyl-tRNA(Gln) amidotransferase subunit D: Mpsy_0047.
- 3'-CMP <=> Cytidine. 3'-CMP + H2O <=> Cytidine + Orthophosphate (R02370, EC 3.1.3.6). Catalysed by 5'/3'-nucleotidase: surE.
- Selenohomocysteine <=> L-Selenomethionine. Selenohomocysteine + 5-Methyltetrahydropteroyltri-L-glutamate <=> L-Selenomethionine + Tetrahydropteroyltri-L-glutamate (R09365, EC 2.1.1.14). Catalysed by 5-methyltetrahydropteroyltriglutamate--homocysteine methyltransferase: Mpsy_1780.
- L-Selenomethionine <=> Selenomethionyl-tRNA(Met). ATP + L-Selenomethionine + tRNA(Met) <=> AMP + Diphosphate + Selenomethionyl-tRNA(Met) (R04773, EC 6.1.1.10). Catalysed by methionyl-tRNA synthetase: metG (Mpsy_1642).
- Guanosine 3'-phosphate <=> Guanosine. Guanosine 3'-phosphate + H2O <=> Guanosine + Orthophosphate (R02148, EC 3.1.3.6). Catalysed by 5'/3'-nucleotidase: surE.
- Cobalt-precorrin 3 <=> Cobalt-precorrin 4. Cobalt-precorrin 3 + S-Adenosyl-L-methionine <=> Cobalt-precorrin 4 + S-Adenosyl-L-homocysteine (R05809, EC 2.1.1.131). Catalysed by precorrin-3B C17-methyltransferase / cobalt-factor III methyltransferase: Mpsy_2060.
- (R,R)-Tartaric acid <=> 2-Hydroxy-3-oxosuccinate. (R,R)-Tartaric acid + NAD+ <=> 2-Hydroxy-3-oxosuccinate + NADH + H+ (R06180, EC 1.1.1.93). Catalysed by tartrate dehydrogenase/decarboxylase / D-malate dehydrogenase: Mpsy_1925.
- (S)-2-Aminobutanoate <=> 2-Oxobutanoate. (S)-2-Aminobutanoate + 2-Oxoglutarate <=> 2-Oxobutanoate + L-Glutamate (R10991, EC 2.6.1.42). Catalysed by branched-chain amino acid aminotransferase: Mpsy_1548.

Other genes on the map:
- Mpsy_1330: ABC transporter-like protein [K00400]
- Mpsy_1574: ABC transporter [K00400]
- Mpsy_2500: H(+)-transporting ATP synthase, subunit H [K02107]
- Mpsy_2506: V-type ATP synthase subunit A [K02117; EC 7.1.2.2, 7.2.2.1]
- Mpsy_2507: V-type ATP synthase subunit B [K02118]
- Mpsy_2504: V-type ATP synthase subunit C [K02119]
- Mpsy_2508: V-type ATP synthase subunit D [K02120]
- Mpsy_2503: V-type ATP synthase subunit E [K02121]
- Mpsy_2505: V-type ATP synthase subunit F [K02122]
- Mpsy_2501: V-type ATP synthase subunit I [K02123]
- Mpsy_2502: H+transporting two-sector ATPase C subunit [K02124]
- Mpsy_1432: hypothetical protein [K02275; EC 7.1.1.9]
- Mpsy_0830: methyl-coenzyme M reductase I operon protein C [K03421]
- Mpsy_0831: methyl-coenzyme M reductase, protein D [K03422]
- Mpsy_2946: Rhodanese domain protein [K28982; EC 2.8.1.-]

Modules complete in this genome:
- Valine/isoleucine biosynthesis, pyruvate => valine / 2-oxobutanoate => isoleucine (M00019)
- Cysteine biosynthesis, serine => cysteine (M00021)
- Tryptophan biosynthesis, chorismate => tryptophan (M00023)
- Methanogenesis, methanol => methane (M00356)
- Methanogenesis, acetate => methane (M00357)
- C10-C20 isoprenoid biosynthesis, bacteria (M00364)
- C10-C20 isoprenoid biosynthesis, archaea (M00365)
- Ornithine biosynthesis, glutamate => ornithine (M00028)
- Adenine ribonucleotide biosynthesis, IMP => ADP,ATP (M00049)
- De novo pyrimidine biosynthesis, glutamine (+ PRPP) => UMP (M00051)
- Pyrimidine ribonucleotide biosynthesis, UMP => UDP/UTP,CDP/CTP (M00052)
- Citrate cycle, first carbon oxidation, oxaloacetate => 2-oxoglutarate (M00010)
- Glycolysis, core module involving three-carbon compounds (M00002)
- PRPP biosynthesis, ribose-5P => PRPP (M00005)
- Glycolysis (Embden-Meyerhof pathway), glucose => pyruvate (M00001)
- Proline biosynthesis, glutamate => proline (M00015)
- F420 biosynthesis, archaea (M00378)
- Isoleucine biosynthesis, pyruvate => 2-oxobutanoate (M00535)
- Acetyl-CoA pathway, CO2 => acetyl-CoA (M00422)
- Methanogenesis, methylamine/dimethylamine/trimethylamine => methane (M00563)
- 2-Oxocarboxylic acid chain extension, 2-oxoglutarate => 2-oxoadipate => 2-oxopimelate => 2-oxosuberate (M00608)
- Methanogenesis, CO2 => methane (M00567)
- V/A-type ATPase, prokaryotes (M00159)
- Pentose phosphate pathway, archaea, fructose-6P => ribose-5P (M00580)
- Leucine biosynthesis, 2-oxoisovalerate => 2-oxoisocaproate (M00432)
- Pyruvate oxidation, pyruvate => acetyl-CoA (M00307)
- Nitrogen fixation, nitrogen => ammonia (M00175)
- C5 isoprenoid biosynthesis, mevalonate pathway, archaea (M00849)
- Arginine biosynthesis, ornithine => arginine (M00844)
- Heme biosynthesis, archaea, siroheme => heme (M00847)
- dTDP-L-Rha biosynthesis, Glc-1P => dTDP-L-Rha (M00793)
- Coenzyme F430 biosynthesis, sirohydrochlorin => coenzyme F430 (M00836)
- Molybdenum cofactor biosynthesis, GTP => molybdenum cofactor (M00880)
- Pentose bisphosphate pathway (nucleoside degradation), archaea, nucleoside/NMP => 3-PGA/glycerone phosphate (M00968)
- UDP-GlcNAc biosynthesis, prokaryotes, Fru-6P => UDP-GlcNAc (M00909)
- Pyridoxal phosphate biosynthesis, R5P + glyceraldehyde-3P + glutamine => pyridoxal-P (M00916)
- Methanofuran biosynthesis (M00935)
- Thiamine salvage pathway, HMP/HET => TMP (M00899)
- Ergothioneine anaerobic biosynthesis, histidine => ergothioneine (M01063)
- UDP-GlcA/GalA biosynthesis, UDP-Glc => UDP-GlcA => UDP-GalA (M00999)
- UDP-ManNAcA biosynthesis, UDP-GlcNAc => UDP-ManNAcA (M01014)
- GDP-Man biosynthesis, Fru-6P => GDP-Man (M01000)
